One subsystem of GEM_coregens_L_crispatus_in_MRS (Wannesvb/2025_GEMS_syncom_vagina), a genome-scale metabolic model of an organism or community that the file does not name: 9 reactions and 4 genes.
The model file names no subsystems; reactions are grouped by the subsystem or pathway that their identifiers have in BiGG, VMH, KEGG or MetaCyc, so a group may be only a fragment of its pathway.

1. Murein lytic transglycosylase (murein4p3p) (periplasm)
   Two linked disacharide tetrapeptide and tripeptide murein units (uncrosslinked, middle of chain) → N-Acetyl-D-glucosamine(anhydrous)N-Acetylmuramyl-tripeptide + N-Acetyl-D-glucosamine(anhydrous)N-Acetylmuramyl-tetrapeptide  (periplasm)

2. N-Acetyl-D-glucosamine(anhydrous)N-Acetylmuramyl-tripeptide amidase (periplasm)
   N-Acetyl-D-glucosamine(anhydrous)N-Acetylmuramyl-tripeptide + H2O → L-alanine-D-glutamate-meso-2,6-diaminoheptanedioate + N-Acetyl-D-glucosamine(anhydrous)N-Acetylmuramic acid  (periplasm)

3. Tripeptide (LalaDgluMdap) transport via ABC system (periplasm)
   L-alanine-D-glutamate-meso-2,6-diaminoheptanedioate [periplasm] + ATP [cytosol] + H2O [cytosol] → L-alanine-D-glutamate-meso-2,6-diaminoheptanedioate [cytosol] + ADP [cytosol] + H+ [cytosol] + Phosphate [cytosol]
   Genes: GCA_009857225_1_ASM985722v1_protein_faa_MYN48586_1 or GCF_022454955_1_ASM2245495v1_protein_faa_WP_005728371_1 or (GCA_009857225_1_ASM985722v1_protein_faa_MYN48586_1 and GCF_022454955_1_ASM2245495v1_protein_faa_WP_005728371_1)

4. UDP-N-acetylmuramate:L-alanyl-gamma-D-glutamyl-meso-diaminopimelate ligase
   L-alanine-D-glutamate-meso-2,6-diaminoheptanedioate + ATP + UDP-N-acetylmuramate → ADP + H+ + Phosphate + UDP-N-acetylmuramoyl-L-alanyl-D-gamma-glutamyl-meso-2,6-diaminopimelate  (cytosol)

5. GlcNAc-anhMurNAc transport in via proton symport (periplasm)
   N-Acetyl-D-glucosamine(anhydrous)N-Acetylmuramic acid [periplasm] + H+ [periplasm] → N-Acetyl-D-glucosamine(anhydrous)N-Acetylmuramic acid [cytosol] + H+ [cytosol]

6. N-Acetyl-D-glucosamine(anhydrous)N-Acetylmuramyl beta -1,4-N-acetylglucosaminidase
   N-Acetyl-D-glucosamine(anhydrous)N-Acetylmuramic acid + H2O → N-Acetyl-D-glucosamine + 1,6-anhydrous-N-Acetylmuramate  (cytosol)

7. N-acetylglucosamine kinase, EC 2.7.1.59
   N-Acetyl-D-glucosamine + ATP → N-Acetyl-D-glucosamine 6-phosphate + ADP + H+  (cytosol)
   Genes: GCF_022455255_1_ASM2245525v1_protein_faa_WP_005719826_1

8. 1,6-anhydrous-N-Acetylmuramate kinase
   1,6-anhydrous-N-Acetylmuramate + ATP + H2O → N-acetylmuramate 6-phosphate + ADP + H+  (cytosol)

9. N-Acetyl-D-glucosamine(anhydrous)N-Acetylmuramyl-tetrapeptide L,D-carboxypeptidase (periplasmic)
   N-Acetyl-D-glucosamine(anhydrous)N-Acetylmuramyl-tetrapeptide + H2O → D-Alanine + N-Acetyl-D-glucosamine(anhydrous)N-Acetylmuramyl-tripeptide  (periplasm)
   Genes: GCF_015708065_1_ASM1570806v1_protein_faa_WP_005726403_1

Subsystem: Murein Recycling